Biosynthesis of amino acids - Colias croceus (clouded yellow)
KEGG pathway ccrc01230
Organism: Colias croceus (clouded yellow) (Eukaryotes > Animals > Insects > Lepidoptera)
Genes are placed on KEGG's reference pathway by orthology. The organism may not use every step.
Class: Pathway map

This map presents a modular architecture of the biosynthesis pathways of twenty amino acids, which may be viewed as consisting of the core part and its extensions. The core part is the KEGG module for conversion of three-carbon compounds from glyceraldehyde-3P to pyruvate, together with the pathways around serine and glycine. This KEGG module is the most conserved one in the KEGG MODULE database and is found in almost all the completely sequenced genomes. The extensions are the pathways containing the reaction modules RM001, RM033, RM032, and RM002 for biosynthesis of branched-chain amino acids (left) and basic amino acids (bottom), and the pathways for biosynthesis of histidine and aromatic amino acids (top right). It is interesting to note that the so-called essential amino acids that cannot be synthesized in human and other organisms generally appear in these extensions. Furthermore, the bottom extension of basic amino acids appears to be most divergent containing multiple pathways for lysine biosynthesis and multiple gene sets for arginine biosynthesis.

Glycolysis, core module involving three-carbon compounds (module M00002, complete in this genome)
Step 1: Glycerone phosphate <=> D-Glyceraldehyde 3-phosphate. D-Glyceraldehyde 3-phosphate <=> Glycerone phosphate (R01015, EC 5.3.1.1). Catalysed by triosephosphate isomerase (TIM): Tpi (123705514).
Step 2: D-Glyceraldehyde 3-phosphate <=> 3-Phospho-D-glyceroyl phosphate. D-Glyceraldehyde 3-phosphate + Orthophosphate + NAD+ <=> 3-Phospho-D-glyceroyl phosphate + NADH + H+ (R01061, EC 1.2.1.12). Catalysed by glyceraldehyde 3-phosphate dehydrogenase (phosphorylating): 123697792.
Step 3: 3-Phospho-D-glyceroyl phosphate <=> 3-Phospho-D-glycerate. ATP + 3-Phospho-D-glycerate <=> ADP + 3-Phospho-D-glyceroyl phosphate (R01512, EC 2.7.2.3). Catalysed by phosphoglycerate kinase: Pgk (123698536).
Step 4: 3-Phospho-D-glycerate <=> 2-Phospho-D-glycerate. 2-Phospho-D-glycerate <=> 3-Phospho-D-glycerate (R01518, EC 5.4.2.11). Catalysed by 2,3-bisphosphoglycerate-dependent phosphoglycerate mutase: Pglym (123700532).
Step 5: 2-Phospho-D-glycerate <=> Phosphoenolpyruvate. 2-Phospho-D-glycerate <=> Phosphoenolpyruvate + H2O (R00658, EC 4.2.1.11). Catalysed by enolase 1/2/3: Eno (123695960), 123705104.
Step 6: Phosphoenolpyruvate => Pyruvate. ATP + Pyruvate <=> ADP + Phosphoenolpyruvate (R00200, EC 2.7.1.40). Catalysed by pyruvate kinase: 123693164, 123693476.

Pentose phosphate pathway, non-oxidative phase, fructose-6P => ribose-5P (module M00007, complete in this genome)
Step 1: D-Fructose 6-phosphate + D-Glyceraldehyde 3-phosphate <=> D-Erythrose 4-phosphate + D-Xylulose 5-phosphate (R01067, EC 2.2.1.1). Catalysed by transketolase: 123700985.
Step 2: D-Erythrose 4-phosphate + D-Fructose 6-phosphate <=> Sedoheptulose 7-phosphate + D-Glyceraldehyde 3-phosphate. Sedoheptulose 7-phosphate + D-Glyceraldehyde 3-phosphate <=> D-Erythrose 4-phosphate + D-Fructose 6-phosphate (R08575, EC 2.2.1.2). Catalysed by transaldolase: Taldo (123692061).
Step 3: Sedoheptulose 7-phosphate + D-Glyceraldehyde 3-phosphate <=> D-Ribose 5-phosphate + D-Xylulose 5-phosphate (R01641, EC 2.2.1.1). Catalysed by transketolase: 123700985.
Step 4: D-Xylulose 5-phosphate <=> D-Ribulose 5-phosphate. D-Ribulose 5-phosphate <=> D-Xylulose 5-phosphate (R01529, EC 5.1.3.1). Catalysed by ribulose-phosphate 3-epimerase: Rpe (123693430).
Step 5: D-Ribulose 5-phosphate <=> D-Ribose 5-phosphate. D-Ribose 5-phosphate <=> D-Ribulose 5-phosphate (R01056, EC 5.3.1.6). Catalysed by ribose 5-phosphate isomerase A: Rpi (123692066).

Citrate cycle, first carbon oxidation, oxaloacetate => 2-oxoglutarate (module M00010, complete in this genome)
Step 1: Oxaloacetate + Acetyl-CoA => Citrate. Citrate + CoA <=> Acetyl-CoA + H2O + Oxaloacetate (R00351, EC 2.3.3.1). Catalysed by citrate synthase: kdn (123705595).
Step 2: Citrate => Isocitrate. Citrate <=> cis-Aconitate + H2O (R01325, EC 4.2.1.3). Catalysed by aconitate hydratase: mAcon1 (123695393), 123704643. Then: Isocitrate <=> cis-Aconitate + H2O (R01900, EC 4.2.1.3). Catalysed by aconitate hydratase: mAcon1, 123704643. Alternatively: Citrate <=> Isocitrate (R01324, EC 4.2.1.3). Catalysed by aconitate hydratase: mAcon1, 123704643.
Step 3: Isocitrate => 2-Oxoglutarate. Isocitrate + NADP+ <=> Oxalosuccinate + NADPH + H+ (R01899, EC 1.1.1.42). Catalysed by isocitrate dehydrogenase: Idh (123691000), 123701798. Then: Oxalosuccinate <=> 2-Oxoglutarate + CO2 (R00268, EC 1.1.1.42). Catalysed by isocitrate dehydrogenase: Idh, 123701798. Alternatively: Isocitrate + NADP+ <=> 2-Oxoglutarate + CO2 + NADPH + H+ (R00267, EC 1.1.1.42). Catalysed by isocitrate dehydrogenase: Idh, 123701798. Alternatively: Isocitrate + NAD+ <=> 2-Oxoglutarate + CO2 + NADH + H+ (R00709, EC 1.1.1.41). Catalysed by isocitrate dehydrogenase (NAD+): Idh3a (123698765), Idh3b (123702944), Idh3g (123704412).

Serine biosynthesis, glycerate-3P => serine (module M00020, complete in this genome)
Step 1: 3-Phospho-D-glycerate <=> 3-Phosphonooxypyruvate. 3-Phospho-D-glycerate + NAD+ <=> 3-Phosphonooxypyruvate + NADH + H+ (R01513, EC 1.1.1.95). Catalysed by D-3-phosphoglycerate dehydrogenase / 2-oxoglutarate reductase: 123705087.
Step 2: 3-Phosphonooxypyruvate <=> O-Phospho-L-serine. O-Phospho-L-serine + 2-Oxoglutarate <=> 3-Phosphonooxypyruvate + L-Glutamate (R04173, EC 2.6.1.52). Catalysed by phosphoserine aminotransferase: Psat1 (123693334).
Step 3: O-Phospho-L-serine => L-Serine. O-Phospho-L-serine + H2O <=> L-Serine + Orthophosphate (R00582, EC 3.1.3.3). Catalysed by phosphoserine phosphatase: aay (123696499).

Proline biosynthesis, glutamate => proline (module M00015, complete in this genome)
Step 1: L-Glutamate => L-Glutamyl 5-phosphate. ATP + L-Glutamate <=> ADP + L-Glutamyl 5-phosphate (R00239, EC 2.7.2.11). Catalysed by delta-1-pyrroline-5-carboxylate synthetase: P5CS (123696592).
Step 2: L-Glutamyl 5-phosphate => L-Glutamate 5-semialdehyde. L-Glutamate 5-semialdehyde + Orthophosphate + NADP+ <=> L-Glutamyl 5-phosphate + NADPH + H+ (R03313, EC 1.2.1.41). Catalysed by delta-1-pyrroline-5-carboxylate synthetase: P5CS.
Step 3: L-Glutamate 5-semialdehyde => (S)-1-Pyrroline-5-carboxylate. L-Glutamate 5-semialdehyde <=> (S)-1-Pyrroline-5-carboxylate + H2O (R03314). Non-enzymatic.
Step 4: (S)-1-Pyrroline-5-carboxylate => L-Proline. L-Proline + NADP+ <=> (S)-1-Pyrroline-5-carboxylate + NADPH + H+ (R01251, EC 1.5.1.2). Catalysed by pyrroline-5-carboxylate reductase: P5cr (123694986), P5cr-2 (123703537).

Arginine biosynthesis, ornithine => arginine (module M00844, complete in this genome)
Step 1: Carbamoyl phosphate + L-Ornithine => L-Citrulline. Carbamoyl phosphate + L-Ornithine <=> Orthophosphate + L-Citrulline (R01398, EC 2.1.3.3). Catalysed by ornithine carbamoyltransferase: 123702844.
Step 2: L-Citrulline + L-Aspartate => N-(L-Arginino)succinate. ATP + L-Citrulline + L-Aspartate <=> AMP + Diphosphate + N-(L-Arginino)succinate (R01954, EC 6.3.4.5). Catalysed by argininosuccinate synthase: Ass (123702233).
Step 3: N-(L-Arginino)succinate => L-Arginine + Fumarate. N-(L-Arginino)succinate <=> Fumarate + L-Arginine (R01086, EC 4.3.2.1). Catalysed by argininosuccinate lyase: Argl (123691316).

Cysteine biosynthesis, homocysteine + serine => cysteine (module M00338, complete in this genome)
Step 1: L-Serine + L-Homocysteine => L-Cystathionine. L-Serine + L-Homocysteine <=> L-Cystathionine + H2O (R01290, EC 4.2.1.22). Catalysed by cystathionine beta-synthase: 123699953, 123699954.
Step 2: L-Cystathionine => L-Cysteine. L-Cystathionine + H2O <=> L-Cysteine + Ammonia + 2-Oxobutanoate (R01001, EC 4.4.1.1). Catalysed by cystathionine gamma-lyase: Cth (123694540).

Further reactions
3-Methyl-2-oxobutanoic acid <=> L-Valine. L-Valine + 2-Oxoglutarate <=> 3-Methyl-2-oxobutanoic acid + L-Glutamate (R01214, EC 2.6.1.42). Catalysed by branched-chain amino acid aminotransferase: Bcat (123691680).
(S)-3-Methyl-2-oxopentanoic acid <=> L-Isoleucine. L-Isoleucine + 2-Oxoglutarate <=> (S)-3-Methyl-2-oxopentanoic acid + L-Glutamate (R02199, EC 2.6.1.42). Catalysed by branched-chain amino acid aminotransferase: Bcat.
L-Threonine => 2-Oxobutanoate. L-Threonine <=> 2-Oxobutanoate + Ammonia (R00996, EC 4.3.1.19). Catalysed by threonine dehydratase: 123699595, 123699596, 123699598, 123699617.
L-Methionine => S-Adenosyl-L-methionine. Orthophosphate + Diphosphate + S-Adenosyl-L-methionine <=> ATP + L-Methionine + H2O (R00177, EC 2.5.1.6). Catalysed by S-adenosylmethionine synthetase: Sam-S (123693169).
N-Acetylornithine => L-Ornithine. N-Acetylornithine + H2O <=> Acetate + L-Ornithine (R00669, EC 3.5.1.14). Catalysed by aminoacylase: 123693699, 123693779, 123696839.
L-Arginine => L-Ornithine + Urea. L-Arginine + H2O <=> L-Ornithine + Urea (R00551, EC 3.5.3.1). Catalysed by arginase: arg (123699564).
D-Fructose 6-phosphate <=> D-Fructose 1,6-bisphosphate. ATP + D-Fructose 6-phosphate <=> ADP + D-Fructose 1,6-bisphosphate (R00756, EC 2.7.1.11). Catalysed by 6-phosphofructokinase 1: Pfk (123697309).
D-Fructose 1,6-bisphosphate <=> D-Glyceraldehyde 3-phosphate. D-Fructose 1,6-bisphosphate <=> Glycerone phosphate + D-Glyceraldehyde 3-phosphate (R01068, EC 4.1.2.13). Catalysed by fructose-bisphosphate aldolase, class I: 123700153, 123700155, 123700502.
Phenylpyruvate => L-Phenylalanine. L-Phenylalanine + 2-Oxoglutarate <=> Phenylpyruvate + L-Glutamate (R00694, EC 2.6.1.1). Catalysed by aspartate aminotransferase, cytoplasmic: Got1 (123702929); aspartate aminotransferase, mitochondrial: Got2 (123706177).
3-(4-Hydroxyphenyl)pyruvate => L-Tyrosine. L-Tyrosine + 2-Oxoglutarate <=> 3-(4-Hydroxyphenyl)pyruvate + L-Glutamate (R00734, EC 2.6.1.1). Catalysed by aspartate aminotransferase, cytoplasmic: Got1; aspartate aminotransferase, mitochondrial: Got2.
O-Acetyl-L-serine + Hydrogen sulfide => L-Cysteine. O-Acetyl-L-serine + Hydrogen sulfide <=> L-Cysteine + Acetate (R00897, EC 2.5.1.47). Catalysed by cysteine synthase: 123694207, 123694251, 123696049.
D-Ribose 5-phosphate => 5-Phospho-alpha-D-ribose 1-diphosphate. ATP + D-Ribose 5-phosphate <=> AMP + 5-Phospho-alpha-D-ribose 1-diphosphate (R01049, EC 2.7.6.1). Catalysed by ribose-phosphate pyrophosphokinase: Prps (123698561), 123698652.
Pyruvate => Oxaloacetate. ATP + Pyruvate + HCO3- <=> ADP + Orthophosphate + Oxaloacetate (R00344, EC 6.4.1.1). Catalysed by pyruvate carboxylase: PCB (123697134).
L-Aspartate <=> Oxaloacetate. L-Aspartate + 2-Oxoglutarate <=> Oxaloacetate + L-Glutamate (R00355, EC 2.6.1.1). Catalysed by aspartate aminotransferase, cytoplasmic: Got1; aspartate aminotransferase, mitochondrial: Got2.
L-Aspartate => L-Asparagine. ATP + L-Aspartate + L-Glutamine + H2O <=> AMP + Diphosphate + L-Asparagine + L-Glutamate (R00578, EC 6.3.5.4). Catalysed by asparagine synthase (glutamine-hydrolysing): AsnS (123696876).
L-Glutamate => L-Glutamine. ATP + L-Glutamate + Ammonia <=> ADP + Orthophosphate + L-Glutamine (R00253, EC 6.3.1.2). Catalysed by glutamine synthetase: 123691405, 123691406, 123692852, 123705001, 123705597.
L-Threonine <=> Glycine. L-Threonine <=> Glycine + Acetaldehyde (R00751, EC 4.1.2.48). Catalysed by threonine aldolase: 123695733.
Glycine <=> L-Serine. 5,10-Methylenetetrahydrofolate + Glycine + H2O <=> Tetrahydrofolate + L-Serine (R00945, EC 2.1.2.1). Catalysed by glycine hydroxymethyltransferase: Shmt (123695870).
L-Serine => Pyruvate. L-Serine <=> Pyruvate + Ammonia (R00220, EC 4.3.1.19). Catalysed by threonine dehydratase: 123699595, 123699596, 123699598, 123699617.
2-Oxoglutarate <=> L-Glutamate. L-Alanine + 2-Oxoglutarate <=> Pyruvate + L-Glutamate (R00258, EC 2.6.1.2). Catalysed by alanine transaminase: 123694412, 123694448.
(S)-1-Pyrroline-5-carboxylate => L-Proline. L-Proline + NAD+ <=> (S)-1-Pyrroline-5-carboxylate + NADH + H+ (R01248, EC 1.5.1.2). Catalysed by pyrroline-5-carboxylate reductase: P5cr, P5cr-2.
O-Phospho-L-serine => L-Cysteine. O-Phospho-L-serine + Hydrogen sulfide <=> L-Cysteine + Orthophosphate (R07274, EC 2.5.1.47). Catalysed by cysteine synthase: 123694207, 123694251, 123696049.
L-Phenylalanine => L-Tyrosine. Tetrahydrobiopterin + L-Phenylalanine + Oxygen <=> Dihydrobiopterin + L-Tyrosine + H2O (R01795, EC 1.14.16.1). Catalysed by phenylalanine-4-hydroxylase: 123705275.
L-Leucine <=> 4-Methyl-2-oxopentanoate. L-Leucine + 2-Oxoglutarate <=> 4-Methyl-2-oxopentanoate + L-Glutamate (R01090, EC 2.6.1.42). Catalysed by branched-chain amino acid aminotransferase: Bcat.

Other genes on the map
Gogat (123692791): glutamate synthase [NADH], amyloplastic isoform X1 [K00264; EC 1.4.1.14]

Modules complete in this genome
Serine biosynthesis, glycerate-3P => serine (M00020)
Cysteine biosynthesis, homocysteine + serine => cysteine (M00338)
Citrate cycle, first carbon oxidation, oxaloacetate => 2-oxoglutarate (M00010)
Glycolysis, core module involving three-carbon compounds (M00002)
PRPP biosynthesis, ribose-5P => PRPP (M00005)
Pentose phosphate pathway, non-oxidative phase, fructose-6P => ribose-5P (M00007)
Proline biosynthesis, glutamate => proline (M00015)
Arginine biosynthesis, ornithine => arginine (M00844)
